# Glycolysis / Gluconeogenesis - Bacillus subtilis subsp. subtilis OH 131.1
KEGG pathway bsus00010
Organism: Bacillus subtilis subsp. subtilis OH 131.1 (Prokaryotes > Bacteria > Bacilli > Bacillus)
Genes are placed on KEGG's reference pathway by orthology. The organism may not use every step.
Class: Metabolism > Carbohydrate metabolism

Glycolysis is the process of converting glucose into pyruvate and generating small amounts of ATP (energy) and NADH (reducing power). It is a central pathway that produces important precursor metabolites: six-carbon compounds of glucose-6P and fructose-6P and three-carbon compounds of glycerone-P, glyceraldehyde-3P, glycerate-3P, phosphoenolpyruvate, and pyruvate. Acetyl-CoA, another important precursor metabolite, is produced by oxidative decarboxylation of pyruvate. When the enzyme genes of this pathway are examined in completely sequenced genomes, the reaction steps of three-carbon compounds from glycerone-P to pyruvate form a conserved core module, which is found in almost all organisms and which sometimes contains operon structures in bacterial genomes. Gluconeogenesis is a synthesis pathway of glucose from noncarbohydrate precursors. It is essentially a reversal of glycolysis with minor variations of alternative paths.

## Glycolysis (Embden-Meyerhof pathway), glucose => pyruvate (module M00001, complete in this genome)
Step 1: alpha-D-Glucose => alpha-D-Glucose 6-phosphate. ATP + alpha-D-Glucose <=> ADP + alpha-D-Glucose 6-phosphate (R01786, EC 2.7.1.2). Catalysed by glucokinase: Q433_13600.
Step 2: alpha-D-Glucose 6-phosphate <=> D-Fructose 6-phosphate (R13199, EC 5.3.1.9). Catalysed by glucose-6-phosphate isomerase: Q433_17155.
Step 3: D-Fructose 6-phosphate => D-Fructose 1,6-bisphosphate. ATP + D-Fructose 6-phosphate <=> ADP + D-Fructose 1,6-bisphosphate (R00756, EC 2.7.1.11). Catalysed by 6-phosphofructokinase 1: Q433_15815.
Step 4: D-Fructose 1,6-bisphosphate <=> Glycerone phosphate + D-Glyceraldehyde 3-phosphate (R01068, EC 4.1.2.13). Catalysed by fructose-bisphosphate aldolase, class II: Q433_20410.
Step 5: Glycerone phosphate <=> D-Glyceraldehyde 3-phosphate. D-Glyceraldehyde 3-phosphate <=> Glycerone phosphate (R01015, EC 5.3.1.1). Catalysed by triosephosphate isomerase (TIM): tpiA (Q433_18575).
Step 6: D-Glyceraldehyde 3-phosphate <=> 3-Phospho-D-glyceroyl phosphate. D-Glyceraldehyde 3-phosphate + Orthophosphate + NAD+ <=> 3-Phospho-D-glyceroyl phosphate + NADH + H+ (R01061, EC 1.2.1.12, 1.2.1.59). Catalysed by glyceraldehyde 3-phosphate dehydrogenase (phosphorylating): Q433_18595; glyceraldehyde-3-phosphate dehydrogenase (NAD(P)+) (phosphorylating): Q433_15715. Alternatively: D-Glyceraldehyde 3-phosphate + Orthophosphate + NADP+ <=> 3-Phospho-D-glyceroyl phosphate + NADPH + H+ (R01063, EC 1.2.1.59). Catalysed by glyceraldehyde-3-phosphate dehydrogenase (NAD(P)+) (phosphorylating): Q433_15715.
Step 7: 3-Phospho-D-glyceroyl phosphate <=> 3-Phospho-D-glycerate. ATP + 3-Phospho-D-glycerate <=> ADP + 3-Phospho-D-glyceroyl phosphate (R01512, EC 2.7.2.3). Catalysed by phosphoglycerate kinase: pgk (Q433_18580).
Step 8: 3-Phospho-D-glycerate <=> 2-Phospho-D-glycerate. 2-Phospho-D-glycerate <=> 3-Phospho-D-glycerate (R01518, EC 5.4.2.12). Catalysed by 2,3-bisphosphoglycerate-independent phosphoglycerate mutase: Q433_18570.
Step 9: 2-Phospho-D-glycerate <=> Phosphoenolpyruvate. 2-Phospho-D-glycerate <=> Phosphoenolpyruvate + H2O (R00658, EC 4.2.1.11). Catalysed by enolase 1/2/3: eno (Q433_18565).
Step 10: Phosphoenolpyruvate => Pyruvate. ATP + Pyruvate <=> ADP + Phosphoenolpyruvate (R00200, EC 2.7.1.40). Catalysed by pyruvate kinase: Q433_15810.

## Gluconeogenesis, oxaloacetate => fructose-6P (module M00003, complete in this genome)
Step 1: Oxaloacetate => Phosphoenolpyruvate. ATP + Oxaloacetate <=> ADP + Phosphoenolpyruvate + CO2 (R00341, EC 4.1.1.49). Catalysed by phosphoenolpyruvate carboxykinase (ATP): Q433_16580.
Step 2: Phosphoenolpyruvate <=> 2-Phospho-D-glycerate. Reaction R00658 (eno), as in step 9 of module M00001.
Step 3: 2-Phospho-D-glycerate <=> 3-Phospho-D-glycerate. Reaction R01518 (Q433_18570), as in step 8 of module M00001.
Step 4: 3-Phospho-D-glycerate <=> 3-Phospho-D-glyceroyl phosphate. Reaction R01512 (pgk), as in step 7 of module M00001.
Step 5: 3-Phospho-D-glyceroyl phosphate <=> D-Glyceraldehyde 3-phosphate. Reaction R01061 (Q433_18595, Q433_15715), as in step 6 of module M00001. Alternatively: Reaction R01063 (Q433_15715), as in step 6 of module M00001.
Step 6: D-Glyceraldehyde 3-phosphate <=> Glycerone phosphate. Reaction R01015 (tpiA), as in step 5 of module M00001.
Step 7: Glycerone phosphate + D-Glyceraldehyde 3-phosphate <=> D-Fructose 1,6-bisphosphate. Reaction R01068 (Q433_20410), as in step 4 of module M00001.
Step 8: D-Fructose 1,6-bisphosphate => D-Fructose 6-phosphate. D-Fructose 1,6-bisphosphate + H2O <=> D-Fructose 6-phosphate + Orthophosphate (R00762, EC 3.1.3.11). Catalysed by fructose-1,6-bisphosphatase II: glpX (Q433_20390); fructose-1,6-bisphosphatase III: Q433_22125.

## Pyruvate oxidation, pyruvate => acetyl-CoA (module M00307, complete in this genome)
Step 1: Pyruvate + Thiamin diphosphate => 2-(alpha-Hydroxyethyl)thiamine diphosphate. Pyruvate + Thiamin diphosphate <=> 2-(alpha-Hydroxyethyl)thiamine diphosphate + CO2 (R00014, EC 1.2.4.1). Catalysed by pyruvate dehydrogenase E1 component subunit alpha: Q433_08350; pyruvate dehydrogenase E1 component subunit beta: Q433_08355.
Step 2: 2-(alpha-Hydroxyethyl)thiamine diphosphate + Enzyme N6-(lipoyl)lysine <=> [Dihydrolipoyllysine-residue acetyltransferase] S-acetyldihydrolipoyllysine + Thiamin diphosphate (R03270, EC 1.2.4.1). Catalysed by pyruvate dehydrogenase E1 component subunit alpha: Q433_08350; pyruvate dehydrogenase E1 component subunit beta: Q433_08355.
Step 3: [Dihydrolipoyllysine-residue acetyltransferase] S-acetyldihydrolipoyllysine <=> Acetyl-CoA + Enzyme N6-(dihydrolipoyl)lysine. Acetyl-CoA + Enzyme N6-(dihydrolipoyl)lysine <=> CoA + [Dihydrolipoyllysine-residue acetyltransferase] S-acetyldihydrolipoyllysine (R02569, EC 2.3.1.12). Catalysed by pyruvate dehydrogenase E2 component (dihydrolipoyllysine-residue acetyltransferase): Q433_04555, Q433_08360.
- Alternative to steps 1-3: Pyruvate => Acetyl-CoA. Pyruvate + CoA + NAD+ <=> Acetyl-CoA + CO2 + NADH + H+ (R00209, EC 1.2.1.104). Catalysed by pyruvate dehydrogenase E1 component subunit alpha: Q433_08350; pyruvate dehydrogenase E1 component subunit beta: Q433_08355; dihydrolipoyl dehydrogenase: acoL (Q433_04560), Q433_08365, Q433_13155; pyruvate dehydrogenase E2 component (dihydrolipoyllysine-residue acetyltransferase): Q433_04555, Q433_08360.
Step 4: Enzyme N6-(dihydrolipoyl)lysine <=> Enzyme N6-(lipoyl)lysine. Enzyme N6-(dihydrolipoyl)lysine + NAD+ <=> Enzyme N6-(lipoyl)lysine + NADH + H+ (R07618, EC 1.8.1.4). Catalysed by dihydrolipoyl dehydrogenase: acoL, Q433_08365, Q433_13155.

## Further reactions
- alpha-D-Glucose <=> beta-D-Glucose (R01602, EC 5.1.3.3). Catalysed by aldose 1-epimerase: Q433_10850.
- beta-D-Glucose => beta-D-Glucose 6-phosphate. ATP + beta-D-Glucose <=> ADP + beta-D-Glucose 6-phosphate (R01600, EC 2.7.1.2). Catalysed by glucokinase: Q433_13600.
- alpha-D-Glucose 6-phosphate <=> beta-D-Glucose 6-phosphate (R02739, EC 5.3.1.9). Catalysed by glucose-6-phosphate isomerase: Q433_17155.
- alpha-D-Glucose 6-phosphate <=> beta-D-Fructose 6-phosphate (R02740, EC 5.3.1.9). Catalysed by glucose-6-phosphate isomerase: Q433_17155.
- Acetate => Acetyl-CoA. ATP + Acetate + CoA <=> AMP + Diphosphate + Acetyl-CoA (R00235, EC 6.2.1.1). Catalysed by acetyl-CoA synthetase: Q433_16045, Q433_16120.
- Acetaldehyde <=> Acetate. Acetaldehyde + NAD+ + H2O <=> Acetate + NADH + H+ (R00710, EC 1.2.1.3). Catalysed by aldehyde dehydrogenase (NAD+): Q433_11500, Q433_20915, Q433_21395, Q433_22000.
- (S)-Lactate <=> Pyruvate. (S)-Lactate + NAD+ <=> Pyruvate + NADH + H+ (R00703, EC 1.1.1.27). Catalysed by L-lactate dehydrogenase: ldh (Q433_01845).
- Ethanol <=> Acetaldehyde. Ethanol + NADP+ <=> Acetaldehyde + NADPH + H+ (R00746, EC 1.1.1.2). Catalysed by alcohol dehydrogenase (NADP+): Q433_14530.
- Ethanol <=> Acetaldehyde. Ethanol + NAD+ <=> Acetaldehyde + NADH + H+ (R00754, EC 1.1.1.1). Catalysed by S-(hydroxymethyl)glutathione dehydrogenase / alcohol dehydrogenase: Q433_14505.
- D-Glucose 1-phosphate <=> alpha-D-Glucose 6-phosphate (R00959, EC 5.4.2.2). Catalysed by phosphoglucomutase: Q433_05290.
- D-Glucose => alpha-D-Glucose 6-phosphate. Protein N(pi)-phospho-L-histidine + D-Glucose <=> Protein histidine + alpha-D-Glucose 6-phosphate (R02738, EC 2.7.1.199). Catalysed by sugar PTS system EIIA component: Q433_12125; glucose PTS system EIICBA or EIICB component: Q433_07975.
- Salicin => Salicin 6-phosphate. Protein N(pi)-phospho-L-histidine + Salicin <=> Protein histidine + Salicin 6-phosphate (R04394, EC 2.7.1.-). Catalysed by sugar PTS system EIIA component: Q433_12125.
- Salicin 6-phosphate => beta-D-Glucose 6-phosphate. Salicin 6-phosphate + H2O <=> Salicyl alcohol + beta-D-Glucose 6-phosphate (R05134, EC 3.2.1.86). Catalysed by 6-phospho-beta-glucosidase: Q433_21260; 6-phospho-beta-glucosidase: Q433_02045, Q433_03325, Q433_21675, Q433_22105.
- Arbutin => Arbutin 6-phosphate. Protein N(pi)-phospho-L-histidine + Arbutin <=> Protein histidine + Arbutin 6-phosphate (R05132, EC 2.7.1.-). Catalysed by sugar PTS system EIIA component: Q433_12125.
- Arbutin 6-phosphate => beta-D-Glucose 6-phosphate. Arbutin 6-phosphate + H2O <=> Hydroquinone + beta-D-Glucose 6-phosphate (R05133, EC 3.2.1.86). Catalysed by 6-phospho-beta-glucosidase: Q433_21260; 6-phospho-beta-glucosidase: Q433_02045, Q433_03325, Q433_21675, Q433_22105.

## Compounds on the reference map, across all species
Pyruvate; Acetyl-CoA; D-Glucose; Acetate; Oxaloacetate; Thiamin diphosphate; Phosphoenolpyruvate; Acetaldehyde; D-Fructose 6-phosphate; D-Glucose 1-phosphate; Glycerone phosphate; D-Glyceraldehyde 3-phosphate; (S)-Lactate; 3-Phospho-D-glycerate; beta-D-Glucose; 3-Phospho-D-glyceroyl phosphate; alpha-D-Glucose; D-Fructose 1,6-bisphosphate; Ethanol; 2-Phospho-D-glycerate; alpha-D-Glucose 6-phosphate; 2,3-Bisphospho-D-glycerate; beta-D-Glucose 6-phosphate; Salicin; 2-(alpha-Hydroxyethyl)thiamine diphosphate; Arbutin; Arbutin 6-phosphate; Salicin 6-phosphate; Enzyme N6-(lipoyl)lysine; Enzyme N6-(dihydrolipoyl)lysine; [Dihydrolipoyllysine-residue acetyltransferase] S-acetyldihydrolipoyllysine

## Modules complete in this genome
- Glycolysis, core module involving three-carbon compounds (M00002)
- Gluconeogenesis, oxaloacetate => fructose-6P (M00003)
- Glycolysis (Embden-Meyerhof pathway), glucose => pyruvate (M00001)
- Pyruvate oxidation, pyruvate => acetyl-CoA (M00307)

## Related pathways
- Citrate cycle (TCA cycle); Pentose phosphate pathway; Starch and sucrose metabolism; Pyruvate metabolism; Propanoate metabolism; Carbon fixation by Calvin cycle
